AGORA2 Escherichia coli ATCC 8739: Drug metabolism
Organism: Escherichia coli ATCC 8739
185 reactions and 4 genes.

1. 1-hydroxy S-ibuprofen beta-glucuronidase (1HIBUP_S_GLCAASE)
   1-hydroxy S-ibuprofen-glucuronide + H2O => 1-hydroxy S-ibuprofen + D-glucuronate + H+  (cytosol)
   Genes: 481805.6.2163_56.peg

2. 1-OH-midazolam-glucuronide beta-glucuronidase (1HMDGLUC_GLCAASE)
   1-OH-midazolam-glucuronide + H2O => 1-OH-midazolam + D-glucuronate  (cytosol)
   Genes: 481805.6.2163_56.peg

3. 2-hydroxy-atorvastatin-acyl-glucuronide beta-glucuronidase (2HATVACIDGLUC_GLCAASE)
   2-hydroxy-atorvastatin-acyl-glucuronide + H2O => 2-hydroxy-atorvastatin-acid / ortho-hydroxy-atorvastatin acid + D-glucuronate + H+  (cytosol)
   Genes: 481805.6.2163_56.peg

4. 2-hydroxy-atorvastatin-lactone-glucuronide beta-glucuronidase (2HATVLACGLUC_GLCAASE)
   2-hydroxy-atorvastatin-lactone-glucuronide + H2O => 2-hydroxy-atorvastatin-lactone / ortho-hydroxy-atorvastatin lactone + D-glucuronate  (cytosol)
   Genes: 481805.6.2163_56.peg

5. 2-hydroxy-S-ibuprofen beta-glucuronidase (2HIBUP_S_GLCAASE)
   2-hydroxy S-ibuprofen-glucuronide + H2O => 2-hydroxy-S-ibuprofen + D-glucuronate + H+  (cytosol)
   Genes: 481805.6.2163_56.peg

6. 2-Hydroxy Carbamazepine Glucuronide beta-glucuronidase (2OH_CBZ_GLC_GLCAASE)
   2-Hydroxy Carbamazepine Glucuronide + H2O => 2-Hydroxycarbamazepine + D-glucuronate  (cytosol)
   Genes: 481805.6.2163_56.peg

7. 2-Hydroxymetronidazole Glucuronide beta-glucuronidase (2OH_MTZ_GLC_GLCAASE)
   2-Hydroxymetronidazole Glucuronide + H2O => 2-Hydroxymetronidazole + D-glucuronate  (cytosol)
   Genes: 481805.6.2163_56.peg

8. 3-hydroxy S-ibuprofen beta-glucuronidase (3HIBUP_S_GLCAASE)
   3-hydroxy S-ibuprofen-glucuronide + H2O => 3-hydroxy S-ibuprofen + D-glucuronate + H+  (cytosol)
   Genes: 481805.6.2163_56.peg

9. 3-Hydroxy Carbamazepine Glucuronide beta-glucuronidase (3OH_CBZ_GLC_GLCAASE)
   3-Hydroxy Carbamazepine Glucuronide + H2O => 3-Hydroxycarbamazepine + D-glucuronate  (cytosol)
   Genes: 481805.6.2163_56.peg

10. 3-Hydroxydesloratadine Glucuronide beta-glucuronidase (3OH_DLOR_GLC_GLCAASE)
   3-Hydroxydesloratadine Glucuronide + H2O => 3-Hydroxydesloratadine + D-glucuronate  (cytosol)
   Genes: 481805.6.2163_56.peg

11. 3-Hydroxy N-Desethylamiodarone Glucuronide (3-Hydroxy_MDEA_Glc) (M15) beta-glucuronidase (3OH_MDEA_GLC_GLCAASE)
   3-Hydroxy N-Desethylamiodarone Glucuronide (3-Hydroxy_MDEA_Glc) (M15) + H2O => 3-Hydroxy N-Desethylamiodarone (3-Hydroxy_MDEA) (M8) + D-glucuronate  (cytosol)
   Genes: 481805.6.2163_56.peg

12. 3-Hydroxymorphinan O-Glucuronide beta-glucuronidase (3OH_MXN_GLC_GLCAASE)
   3-Hydroxymorphinan O-Glucuronide + H2O => 3-Hydroxymorphinan + D-glucuronate  (cytosol)
   Genes: 481805.6.2163_56.peg

13. 4-Dehydroxytempol 1-O-Glucuronide beta-glucuronidase (4DH_TPNO_1GLC_GLCAASE)
   4-Dehydroxytempol 1-O-Glucuronide + H2O => 4-Dehydroxytempol + D-glucuronate + H+  (cytosol)
   Genes: 481805.6.2163_56.peg

14. 4-OH-midazolam-glucuronide beta-glucuronidase (4HMDGLUC_GLCAASE)
   4-OH-midazolam-glucuronide + H2O => 4-OH-midazolam + D-glucuronate  (cytosol)
   Genes: 481805.6.2163_56.peg

15. 4-Hydroxydiclofenac Glucuronide beta-glucuronidase (4OH_DCF_GLC_GLCAASE)
   4-Hydroxydiclofenac Glucuronide + H2O => 4-Hydroxydiclofenac + D-glucuronate + H+  (cytosol)
   Genes: 481805.6.2163_56.peg

16. 4-Hydroxybenzyl Ketoprofen Glucuronide beta-glucuronidase (4OH_KP_GLC_GLCAASE)
   4-Hydroxybenzyl Ketoprofen Glucuronide + H2O => 4-Hydroxybenzyl Ketoprofen + D-glucuronate + H+  (cytosol)
   Genes: 481805.6.2163_56.peg

17. 4-Hydroxy Levamisole Glucuronide beta-glucuronidase (4OH_LEVOLE_GLC_GLCAASE)
   4-Hydroxy Levamisole Glucuronide + H2O => 4-Hydroxy Levamisole (M1) + D-glucuronate  (cytosol)
   Genes: 481805.6.2163_56.peg

18. 4-Hydroxymethamphetamine Glucuronide beta-glucuronidase (4OH_METH_GLC_GLCAASE)
   4-Hydroxymethamphetamine Glucuronide + H2O => 4-Hydroxymethamphetamine + D-glucuronate + H+  (cytosol)
   Genes: 481805.6.2163_56.peg

19. 4-Hydroxypropranolol Glucuronide beta-glucuronidase (4OH_PROPL_GLC_GLCAASE)
   4-Hydroxypropranolol Glucuronide + H2O => 4-Hydroxypropanolol + D-glucuronate  (cytosol)
   Genes: 481805.6.2163_56.peg

20. 4-Hydroxy Triazolam Glucuronide beta-glucuronidase (4OH_TRZ_GLC_GLCAASE)
   4-Hydroxy Triazolam Glucuronide + H2O => 4-Hydroxytriazolam + D-glucuronate  (cytosol)
   Genes: 481805.6.2163_56.peg

21. 4-Hydroxyvoriconazole Glucuronide beta-glucuronidase (4OH_VCZ_GLC_GLCAASE)
   4-Hydroxyvoriconazole Glucuronide + H2O => 4-Hydroxyvoriconazole + D-glucuronate + H+  (cytosol)
   Genes: 481805.6.2163_56.peg

22. Dihydrouracil Dehydrogenase (NADP) (5,6-dihydro-fluorouracil) (56DFURADH)
   5,6-Dihydro-5-fluorouracil + NADP+ <=> 5-Fluorouracil + H+ + NADPH  (cytosol)
   Genes: 481805.6.1604_36.peg

23. 5-hydroxy-fluvastatin-glucuronide beta-glucuronidase (5OHFVSGLU_GLCAASE)
   5-hydroxy-fluvastatin-glucuronide + H2O => 5-hydroxy-fluvastatin + D-glucuronate  (cytosol)
   Genes: 481805.6.2163_56.peg

24. 5-Hydroxy-Sulfapyridine-O-Glucuronide beta-glucuronidase (5OH_SULFP_GLC_GLCAASE)
   5-Hydroxy-Sulfapyridine-O-Glucuronide + H2O => 5-Hydroxy-Sulfapyridine + D-glucuronate + H+  (cytosol)
   Genes: 481805.6.2163_56.peg

25. 6-beta-OH-gliclazide-glucuronide beta-glucuronidase (6BHGLZGLC_GLCAASE)
   6-beta-OH-gliclazide-glucuronide + H2O => 6-beta-OH-gliclazide + D-glucuronate  (cytosol)
   Genes: 481805.6.2163_56.peg

26. 6-hydroxy-fluvastatin-glucuronide beta-glucuronidase (6OHFVSGLU_GLCAASE)
   6-hydroxy-fluvastatin-glucuronide + H2O => 6-hydroxy-fluvastatin + D-glucuronate  (cytosol)
   Genes: 481805.6.2163_56.peg

27. 7-beta-OH-gliclazide beta-glucuronidase (7BHGLZ_GLCAASE)
   7-beta-OH-gliclazide-glucuronide + H2O => 7-beta-OH-gliclazide + D-glucuronate  (cytosol)
   Genes: 481805.6.2163_56.peg

28. 7-hydroxy-Efavirenz Glucuronide beta-glucuronidase (7OH_EFV_GLC_GLCAASE)
   7-hydroxy-Efavirenz Glucuronide + H2O => 7-hydroxy-Efavirenz + D-glucuronate + H+  (cytosol)
   Genes: 481805.6.2163_56.peg

29. 8 14-Dihydroxyefavirenz Glucuronide beta-glucuronidase (814DIOH_EFV_GLC_GLCAASE)
   8,14-Dihydroxyefavirenz Glucuronide + H2O => 8,14-Dihydroxyefavirenz + D-glucuronate + H+  (cytosol)
   Genes: 481805.6.2163_56.peg

30. 8-hydroxy-Efavirenz Glucuronide beta-glucuronidase (8OH_EFV_GLC_GLCAASE)
   8-hydroxy-Efavirenz Glucuronide + H2O => 8-hydroxy-Efavirenz + D-glucuronate + H+  (cytosol)
   Genes: 481805.6.2163_56.peg

31. 5-aminosalicylic acid acetylation (AC5ASAc)
   5-Aminosalicylic Acid (Mesalamine) + Acetyl-CoA => N-Acetyl-5-Aminosalicylic Acid + CoA  (cytosol)
   Genes: 481805.6.2346_48.peg

32. Acetaminophen glucuronide beta-glucuronidase (ACMPGLU_GLCAASE)
   Acetaminophen glucuronide + H2O => acetaminophen/ paracetamol + D-glucuronate  (cytosol)
   Genes: 481805.6.2163_56.peg

33. Acetaminophen Glucuronide beta-glucuronidase (ACMP_GLC_GLCAASE)
   Acetaminophen Glucuronide + H2O => acetaminophen/ paracetamol + D-glucuronate  (cytosol)
   Genes: 481805.6.2163_56.peg

34. Acetyl 4-Aminobenzoylglycine Glucuronide beta-glucuronidase (AC_AMN_B_GLY_GLC_GLCAASE)
   Acetyl 4-Aminobenzoylglycine Glucuronide + H2O => Acetyl 4-Aminobenzoylglycine + D-glucuronate  (cytosol)
   Genes: 481805.6.2163_56.peg

35. Glycerone Phosphate Phosphohydrolase (Fostamatinib), periplasmatic (ALKP_R788epp)
   O2 [periplasm] + R788 (Fostamatinib) [periplasm] => CO2 [periplasm] + H+ [cytosol] + phosphate [cytosol] + R406 [periplasm]

36. 4-Hydroxyalprazolam Glucuronide beta-glucuronidase (ALPZ_4OH_GLC_GLCAASE)
   4-Hydroxyalprazolam Glucuronide + H2O => 4-Hydroxyalprazolam + D-glucuronate  (cytosol)
   Genes: 481805.6.2163_56.peg

37. Alpha-Hydroxyalprazolam Glucuronide beta-glucuronidase (ALPZ_AOH_GLC_GLCAASE)
   Alpha-Hydroxyalprazolam Glucuronide + H2O => Alpha-Hydroxyalprazolam + D-glucuronate  (cytosol)
   Genes: 481805.6.2163_56.peg

38. Desmethylalfentanil Glucuronide (AM14 Glucuronide) beta-glucuronidase (AM14_GLC_GLCAASE)
   Desmethylalfentanil Glucuronide (AM14 Glucuronide) + H2O => Desmethylalfentanil (AM14) + D-glucuronate + H+  (cytosol)
   Genes: 481805.6.2163_56.peg

39. AM1c-glucuronide (cyclosporine) beta-glucuronidase (AM1CGLC_GLCAASE)
   AM1c-glucuronide (cyclosporine) + H2O => AM1c (cyclosporine) + D-glucuronate  (cytosol)
   Genes: 481805.6.2163_56.peg

40. N-(4-Hydroxyphenyl)Propanamide Glucuronide (AM5 Glucuronide) beta-glucuronidase (AM5_GLC_GLCAASE)
   N-(4-Hydroxyphenyl)Propanamide Glucuronide (AM5 Glucuronide) + H2O => N-(4-Hydroxyphenyl)Propanamide (AM5) + D-glucuronate + H+  (cytosol)
   Genes: 481805.6.2163_56.peg

41. Desmethylnoralfentanil Glucuronide (AM6 Glucuronide) beta-glucuronidase (AM6_GLC_GLCAASE)
   Desmethylnoralfentanil Glucuronide (AM6 Glucuronide) + H2O => Desmethylnoralfentanil (AM6) + D-glucuronate + H+  (cytosol)
   Genes: 481805.6.2163_56.peg

42. Carboxylamiodarone Glucuronide (M19) beta-glucuronidase (AMIO_C_GLC_GLCAASE)
   Carboxylamiodarone Glucuronide (M19) + H2O => Carboxylamiodarone (M12) + D-glucuronate + H+  (cytosol)
   Genes: 481805.6.2163_56.peg

43. Amiodarone Glucuronide (M16) beta-glucuronidase (AMIO_GLC_GLCAASE)
   Amiodarone Glucuronide (M16) + H2O => Amiodarone + D-glucuronate + H+  (cytosol)
   Genes: 481805.6.2163_56.peg

44. Amantadine M6 Glucuronide beta-glucuronidase (AMNTD_M6_GLC_GLCAASE)
   Amantadine M6 Glucuronide + H2O => Oxidation Product Of M3 M6 + D-glucuronate  (cytosol)
   Genes: 481805.6.2163_56.peg

45. 4-Aminobenzoylglycine Glucuronide beta-glucuronidase (AMN_B_GLY_GLC_GLCAASE)
   4-Aminobenzoylglycine Glucuronide + H2O => 4-Aminobenzoylglycine + D-glucuronate  (cytosol)
   Genes: 481805.6.2163_56.peg

46. atorvastatin-acyl-glucuronide / G2 beta-glucuronidase (ATVACYLGLUC_GLCAASE)
   atorvastatin-acyl-glucuronide / G2 => atorvastatin-lactone + D-glucuronate  (cytosol)
   Genes: 481805.6.2163_56.peg

47. atorvastatin-ether-glucuronide -G1 beta-glucuronidase (ATVETHGLUC_GLCAASE)
   atorvastatin-ether-glucuronide -G1 + 2 H2O => atorvastatin-acid + 2 D-glucuronate  (cytosol)
   Genes: 481805.6.2163_56.peg

48. atorvastatin-lactone-ether-glucuronide / G3 beta-glucuronidase (ATVLACGLUC_GLCAASE)
   atorvastatin-lactone-ether-glucuronide / G3 + H2O => atorvastatin-lactone + D-glucuronate  (cytosol)
   Genes: 481805.6.2163_56.peg

49. Bis-(P-Hydroxy-Phenyl)-Pyridyl-2-Methane Glucuronide beta-glucuronidase (BHPM_GLC_GLCAASE)
   Bis-(P-Hydroxy-Phenyl)-Pyridyl-2-Methane Glucuronide + H2O => (Bis-(P-Hydroxyphenyl)-Pyridyl-2-Methane + D-glucuronate + H+  (cytosol)
   Genes: 481805.6.2163_56.peg

50. BILR M10 beta-glucuronidase (BILR_M10_GLCAASE)
   BILR M10 + H2O => BILR 355 + D-glucuronate + H+  (cytosol)
   Genes: 481805.6.2163_56.peg

51. BILR M12 beta-glucuronidase (BILR_M12_GLCAASE)
   BILR M12 + H2O => BILR M7 + D-glucuronate + H+  (cytosol)
   Genes: 481805.6.2163_56.peg

52. BILR M15 beta-glucuronidase (BILR_M15_GLCAASE)
   BILR M15 + H2O => BILR M14 + D-glucuronate + H+  (cytosol)
   Genes: 481805.6.2163_56.peg

53. BILR M16 beta-glucuronidase (BILR_M16_GLCAASE)
   BILR M16 + H2O => BILR 355 + D-glucuronate + H+  (cytosol)
   Genes: 481805.6.2163_56.peg

54. Bosentan Glucuronide beta-glucuronidase (BSN_GLC_GLCAASE)
   Bosentan Glucuronide + H2O => Bosentan + D-glucuronate + H+  (cytosol)
   Genes: 481805.6.2163_56.peg

55. Benzoic Acid Glucuronide beta-glucuronidase (BZ_GLC_GLCAASE)
   Benzoic Acid Glucuronide + H2O => benzoate + D-glucuronate + H+  (cytosol)
   Genes: 481805.6.2163_56.peg

56. Chloramphenicol Microbiota nitroreduction, periplasmatic (CAP_NRepp)
   Chloramphenicol [periplasm] + H+ [cytosol] + NADPH [cytosol] <=> H2O [cytosol] + NADP+ [cytosol] + Nitrosochloramphenicol [periplasm]

57. S-carboxy ibuprofen beta-glucuronidase (CARIBUP_S_GLCAASE)
   S-carboxy ibuprofen glucuronide + H2O => S-carboxy ibuprofen + D-glucuronate + H+  (cytosol)
   Genes: 481805.6.2163_56.peg

58. Carbamazepine Glucuronide beta-glucuronidase (CBZ_GLC_GLCAASE)
   Carbamazepine Glucuronide + H2O => Carbamazepine + D-glucuronate  (cytosol)
   Genes: 481805.6.2163_56.peg

59. Cytochrome Cbb3 oxidase (Ubiquinol), periplasmatic (CCOuqpp)
   4 H+ [cytosol] + 0.5 O2 [cytosol] + Ubiquinol-8 [cytosol] => H2O [cytosol] + 4 H+ [periplasm] + Ubiquinone-8 [cytosol]

60. CD6168 Glucuronide beta-glucuronidase (CD6168_GLC_GLCAASE)
   CD6168 Glucuronide + H2O => CD6168 + D-glucuronate + 2 H+  (cytosol)
   Genes: 481805.6.2163_56.peg

61. Chloramphenicol 3-Glucuronide beta-glucuronidase (CHLPHNCL_GLC_GLCAASE)
   Chloramphenicol 3-Glucuronide + H2O => Chloramphenicol + D-glucuronate  (cytosol)
   Genes: 481805.6.2163_56.peg

62. Carboxycelecoxib Glucuronide beta-glucuronidase (CLCXB_C_GLC_GLCAASE)
   Carboxycelecoxib Glucuronide + H2O => Carboxycelecoxib + D-glucuronate + H+  (cytosol)
   Genes: 481805.6.2163_56.peg

63. Celecoxib Glucuronide beta-glucuronidase (CLCXB_GLC_GLCAASE)
   Celecoxib Glucuronide + H2O => Celecoxib + D-glucuronate  (cytosol)
   Genes: 481805.6.2163_56.peg

64. Clopidogrel Acyl-Beta-D-Glucuronide beta-glucuronidase (CLOBI_GLC_GLCAASE)
   Clopidogrel Acyl-Beta-D-Glucuronide + H2O => Clopidogrel Carboxylic Acid + D-glucuronate  (cytosol)
   Genes: 481805.6.2163_56.peg

65. cerivastatin-M1-glucuronide beta-glucuronidase (CVM1GLUC_GLCAASE)
   cerivastatin-M1-glucuronide + H2O => cerivastatin-M1 + D-glucuronate  (cytosol)
   Genes: 481805.6.2163_56.peg

66. cerivastatin-M23-glucuronide beta-glucuronidase (CVM23GLUC_GLCAASE)
   cerivastatin-M23-glucuronide + H2O => cerivastatin-M23 + D-glucuronate  (cytosol)
   Genes: 481805.6.2163_56.peg

67. Clonazepam Microbiota nitroreduction, periplasmatic (CZP_NRepp)
   Clonazepam [periplasm] + 3 H+ [cytosol] + 3 NADPH [cytosol] <=> 7-Aminoclonazepam [periplasm] + 2 H2O [cytosol] + 3 NADP+ [cytosol]

68. Deaminated Amiodarone Glucuronide (M14) beta-glucuronidase (DAA_GLC_GLCAASE)
   Deaminated Amiodarone Glucuronide (M14) + H2O => Deaminated Amiodarone (M5) + D-glucuronate  (cytosol)
   Genes: 481805.6.2163_56.peg

69. Diclofenac Acyl Glucuronide beta-glucuronidase (DCF_GLC_GLCAASE)
   Diclofenac Acyl Glucuronide + H2O => Diclofenac + D-glucuronate + H+  (cytosol)
   Genes: 481805.6.2163_56.peg

70. Di-N-Desethylamiodarone Glucuronide Conjugate (DDEA_Glc) beta-glucuronidase (DDEA_GLC_GLCAASE)
   Di-N-Desethylamiodarone Glucuronide Conjugate (DDEA_Glc) + H2O => Di-N-Desethylamiodarone (DDEA) + D-glucuronate  (cytosol)
   Genes: 481805.6.2163_56.peg

71. Desmethylastemozole Glucuronide beta-glucuronidase (DES_ASTZL_GLC_GLCAASE)
   Desmethylastemozole Glucuronide + H2O => Desmethylastemizole + D-glucuronate  (cytosol)
   Genes: 481805.6.2163_56.peg

72. Digoxin 16-Glucuronide beta-glucuronidase (DIGOXIN_GLC_GLCAASE)
   Digoxin 16-Glucuronide + H2O => Digoxin + D-glucuronate + H+  (cytosol)
   Genes: 481805.6.2163_56.peg

73. Deleobuvir Glucuronide beta-glucuronidase (DLB_GLC_GLCAASE)
   Deleobuvir Glucuronide + H2O => Deleobuvir + D-glucuronate + 2 H+  (cytosol)
   Genes: 481805.6.2163_56.peg

74. Donepezil Metabolite M11 beta-glucuronidase (DNPZ_M11_GLCAASE)
   Donepezil Metabolite M11 + H2O => 6-O-Desmethyldonepezil + D-glucuronate  (cytosol)
   Genes: 481805.6.2163_56.peg

75. Donepezil Metabolite M12 beta-glucuronidase (DNPZ_M12_GLCAASE)
   Donepezil Metabolite M12 + H2O => 5-O-Desmethyl Donepezil + D-glucuronate  (cytosol)
   Genes: 481805.6.2163_56.peg

76. Donepezil Metabolite M13 beta-glucuronidase (DNPZ_M13_GLCAASE)
   Donepezil Metabolite M13 + H2O => Donepezil Metabolite M9 + D-glucuronate  (cytosol)
   Genes: 481805.6.2163_56.peg

77. Donepezil Metabolite M14 beta-glucuronidase (DNPZ_M14_GLCAASE)
   Donepezil Metabolite M14 + H2O => Donepezil Metabolite M9 + D-glucuronate  (cytosol)
   Genes: 481805.6.2163_56.peg

78. Etravarine Dihydroxylated Glucuronide beta-glucuronidase (DOH_ETR_GLC_GLCAASE)
   Etravarine Dihydroxylated Glucuronide + H2O => Etravarine Dihydroxylated (M4, M5, M6) + D-glucuronate + H+  (cytosol)
   Genes: 481805.6.2163_56.peg

79. Dihydroxyvoriconazole Glucuronide beta-glucuronidase (DOH_VCZ_GLC_GLCAASE)
   Dihydroxyvoriconazole Glucuronide + H2O => Dihydroxyvoriconazole + D-glucuronate + H+  (cytosol)
   Genes: 481805.6.2163_56.peg

80. Dextrorphan O-Glucuronide beta-glucuronidase (DXO_GLC_GLCAASE)
   Dextrorphan O-Glucuronide + H2O => Dextrorphan + D-glucuronate + H+  (cytosol)
   Genes: 481805.6.2163_56.peg

81. Efavirenz Glucuronide beta-glucuronidase (EFV_GLC_GLCAASE)
   Efavirenz Glucuronide + H2O => Efavirenz + D-glucuronate + H+  (cytosol)
   Genes: 481805.6.2163_56.peg

82. Eltrombopag Glucuronide (M2) beta-glucuronidase (ELTR_GLC_GLCAASE)
   Eltrombopag Glucuronide (M2) + H2O => Eltrombopag + D-glucuronate + H+  (cytosol)
   Genes: 481805.6.2163_56.peg

83. Eltrombopag M4 (Glucuronide Conjugate) beta-glucuronidase (ELTR_M4_GLCAASE)
   Eltrombopag M4 (Glucuronide Conjugate) + H2O => D-glucuronate + H+ + Sb_Y (Intermediate Of M4)  (cytosol)
   Genes: 481805.6.2163_56.peg

84. Estradiol-17-glucuronide beta-glucuronidase (ESTRADIOLGLC_GLCAASE)
   17beta-estradiol 3-glucosiduronic acid + H2O => Estradiol c + D-glucuronate + H+  (cytosol)
   Genes: 481805.6.2163_56.peg

85. Estriol-16-glucuronide beta-glucuronidase (ESTRIOLGLC_GLCAASE)
   16-Glucuronide-estriol + H2O => Estriol c + D-glucuronate + H+  (cytosol)
   Genes: 481805.6.2163_56.peg

86. Estrone-3-glucuronide beta-glucuronidase (ESTRONEGLC_GLCAASE)
   estrone 3-glucosiduronic acid + H2O => Estrone cytosol + D-glucuronate + H+  (cytosol)
   Genes: 481805.6.2163_56.peg

87. Ezetimibe Glucuronide beta-glucuronidase (EZTMB_GLC_GLCAASE)
   Ezetimibe Glucuronide + H2O => Ezetimibe + D-glucuronate  (cytosol)
   Genes: 481805.6.2163_56.peg

88. Cytosine Deaminase (5-Fluorocytosine) (FCSND)
   5-Fluorocytosine + H2O + H+ => 5-Fluorouracil + Ammonium  (cytosol)
   Genes: 481805.6.3511.peg

89. Cytosine Deaminase (5-Fluorocytosine), periplasmatic (FCSNDepp)
   5-Fluorocytosine + H2O + H+ => 5-Fluorouracil + Ammonium  (periplasm)

90. fluvstatin-glucuronide beta-glucuronidase (FVSGLUC_GLCAASE)
   fluvstatin-glucuronide + H2O => fluvastatin + D-glucuronate  (cytosol)
   Genes: 481805.6.2163_56.peg

91. des-isopropyl-dihydro-fluvastatin-tetranor-glucuronide beta-glucuronidase (FVSTETGLU_GLCAASE)
   des-isopropyl-dihydro-fluvastatin-tetranor-glucuronide + H2O => des-isopropyl-dihydro-fluvastatin-tetranor + D-glucuronate  (cytosol)
   Genes: 481805.6.2163_56.peg

92. Galantamine Glucuronide beta-glucuronidase (GLTMN_GLC_GLCAASE)
   Galantamine Glucuronide + H2O => D-glucuronate + Galantamine  (cytosol)
   Genes: 481805.6.2163_56.peg

93. Gemfibrozil 1-O-Beta-Glucuronide beta-glucuronidase (GMFL_GLC_GLCAASE)
   Gemfibrozil 1-O-Beta-Glucuronide + H2O => D-glucuronate + Gemfibrozil + H+  (cytosol)
   Genes: 481805.6.2163_56.peg

94. M3 Glucuronide beta-glucuronidase (GMFL_MIII_GLC_GLCAASE)
   M3 Glucuronide + H2O => D-glucuronate + Gemfibrozil M3 (Benzoic Acid Metabolite) + H+  (cytosol)
   Genes: 481805.6.2163_56.peg

95. M2 Glucuronide beta-glucuronidase (GMFL_MII_GLC_GLCAASE)
   M2 Glucuronide + H2O => D-glucuronate + Gemfibrozil M2 (Benzyl Alcohol Metabolite) + H+  (cytosol)
   Genes: 481805.6.2163_56.peg

96. M1 Glucuronide beta-glucuronidase (GMFL_MI_GLC_GLCAASE)
   M1 Glucuronide + H2O => D-glucuronate + Gemfibrozil M1 (4-Ring Hydroxylated Metabolite) + H+  (cytosol)
   Genes: 481805.6.2163_56.peg

97. glucuronide-thiomethyl-acetaminophen conjugate beta-glucuronidase (GTACMP_GLCAASE)
   glucuronide-thiomethyl-acetaminophen conjugate + H2O => D-glucuronate + thiomethyl-conjugate-acetaminophen  (cytosol)
   Genes: 481805.6.2163_56.peg

98. H+/K+ Gastric/Non-Gastric P-ATPase And ABC ATPase, periplasmatic (HKtpp), EC 3.6.3.10, 3.6.3.12
   ATP [cytosol] + H2O [cytosol] + potassium [periplasm] => ADP [cytosol] + H+ [periplasm] + potassium [cytosol] + phosphate [cytosol]

99. Hesperetin 3 7-Diglucuronide beta-glucuronidase (HST_37_DIGLC_GLCAASE)
   H2O + Hesperetin 3,7-Diglucuronide => D-glucuronate + Hesperetin 7-O-Glucuronide (Aglycone Of Hesperidin)  (cytosol)
   Genes: 481805.6.2163_56.peg

100. Hesperetin 7-O-Glucuronide (Aglycone Of Hesperidin) beta-glucuronidase (HST_7_GLC_GLCAASE)
   H2O + Hesperetin 7-O-Glucuronide (Aglycone Of Hesperidin) => D-glucuronate + Hesperetin  (cytosol)
   Genes: 481805.6.2163_56.peg

101. Hesperetin 3 7-Diglucuronide beta-glucuronidase (HST_37_DIGLC_GLCAASE2)
   H2O + Hesperetin 3,7-Diglucuronide => D-glucuronate + Hesperetin 3-O-Glucuronide (Aglycone Of Hesperidin)  (cytosol)
   Genes: 481805.6.2163_56.peg

102. Hesperetin 3-O-Glucuronide (Aglycone Of Hesperidin) beta-glucuronidase (HST_3_GLC_GLCAASE)
   H2O + Hesperetin 3-O-Glucuronide (Aglycone Of Hesperidin) => D-glucuronate + Hesperetin  (cytosol)
   Genes: 481805.6.2163_56.peg

103. Hesperetin 3-O-Glucuronide 7-Sulfate beta-glucuronidase (HST_3GLC_7S_GLCAASE)
   H2O + Hesperetin 3-O-Glucuronide 7-Sulfate => D-glucuronate + H+ + Hesperetin 7-O-Sulfate  (cytosol)
   Genes: 481805.6.2163_56.peg

104. Hesperetin 7-O-Glucuronide 3-Sulfate beta-glucuronidase (HST_7GLC_3S_GLCAASE)
   H2O + Hesperetin 7-O-Glucuronide 3-Sulfate => D-glucuronate + H+ + Hesperetin 3-O-Sulfate  (cytosol)
   Genes: 481805.6.2163_56.peg

105. ibuprofen acyl glucuronide beta-glucuronidase (IBUPGLUC_GLCAASE)
   H2O + ibuprofen acyl glucuronide => D-glucuronate + H+ + ibuprofen-S  (cytosol)
   Genes: 481805.6.2163_56.peg

106. Indomethacin Glucuronide beta-glucuronidase (IMN_GLC_GLCAASE)
   H2O + Indomethacin Glucuronide => D-glucuronate + H+ + Indomethacin  (cytosol)
   Genes: 481805.6.2163_56.peg

107. Indanyl Glucuronide M1 beta-glucuronidase (INV_M1_GLCAASE)
   H2O + Indanyl Glucuronide M1 => D-glucuronate + H+ + Indinavir  (cytosol)
   Genes: 481805.6.2163_56.peg

108. 5-aminosalicylic acid acetylation (ISNZDAc)
   Acetyl-CoA + Isoniazid <=> N-Acetylisoniazid + CoA  (cytosol)
   Genes: 481805.6.2346_48.peg

109. Isosorbide 5-Mononitrate 2-Beta-D-Glucuronide beta-glucuronidase (ISOSORBIDE_5MN_GLC_GLCAASE)
   H2O + Isosorbide 5-Mononitrate 2-Beta-D-Glucuronide => D-glucuronate + Isosorbide 5-Mononitrate  (cytosol)
   Genes: 481805.6.2163_56.peg

110. Ketoprofen Glucuronide beta-glucuronidase (KPROFEN_GLC_GLCAASE)
   H2O + Ketoprofen Glucuronide => D-glucuronate + H+ + Ketoprofen (2-(3-Benzoylphenyl)Propionic Acid)  (cytosol)
   Genes: 481805.6.2163_56.peg

111. Losartan-N1-glucuronide beta-glucuronidase (LSTN1GLUC_GLCAASE)
   H2O + Losartan-N1-glucuronide => D-glucuronate + H+ + Losartan  (cytosol)
   Genes: 481805.6.2163_56.peg

112. Losartan-M4 (glucuronide derivative) beta-glucuronidase (LSTNM4_GLCAASE)
   H2O + Losartan-M4 (glucuronide derivative) => D-glucuronate + H+ + Losartan-E3174/ losartan-M6  (cytosol)
   Genes: 481805.6.2163_56.peg

113. Losartan-N2-glucuronide / Losartan-M7 beta-glucuronidase (LSTNM7_GLCAASE)
   H2O + Losartan-N2-glucuronide / Losartan-M7 => D-glucuronate + H+ + Losartan  (cytosol)
   Genes: 481805.6.2163_56.peg

114. Midazolam-glucuronide beta-glucuronidase (MDZGLC_GLCAASE)
   H2O + Midazolam-Glucuronide => D-glucuronate + H+ + Midazolam  (cytosol)
   Genes: 481805.6.2163_56.peg

115. Midazolam Glucuronide beta-glucuronidase (MDZ_GLC_GLCAASE)
   H2O + Midazolam Glucuronide => D-glucuronate + Midazolam  (cytosol)
   Genes: 481805.6.2163_56.peg

116. Misonidazole Glucuronide beta-glucuronidase (MISO_GLC_GLCAASE)
   H2O + Misonidazole Glucuronide => D-glucuronate + Misonidazole  (cytosol)
   Genes: 481805.6.2163_56.peg

117. Morphine 3-Glucuronide beta-glucuronidase (MRPHN_3GLC_GLCAASE)
   H2O + Morphine 3-Glucuronide => D-glucuronate + H+ + Morphine  (cytosol)
   Genes: 481805.6.2163_56.peg

118. Morphine 6-Glucuronide beta-glucuronidase (MRPHN_6GLC_GLCAASE)
   H2O + Morphine 6-Glucuronide => D-glucuronate + H+ + Morphine  (cytosol)
   Genes: 481805.6.2163_56.peg

119. Metronidazole Beta-D-Glucuronide beta-glucuronidase (MTZ_GLC_GLCAASE)
   H2O + Metronidazole Beta-D-Glucuronide => D-glucuronate + Metronidazole  (cytosol)
   Genes: 481805.6.2163_56.peg

120. Nisoldipine (M5) Glucuronide beta-glucuronidase (NSLDP_M5_GLC_GLCAASE)
   H2O + Nisoldipine (M5) Glucuronide => D-glucuronate + H+ + Nisoldipine (M5)  (cytosol)
   Genes: 481805.6.2163_56.peg

121. Norverapamil Glucuronide beta-glucuronidase (NVERP_GLC_GLCAASE)
   H2O + H+ + Norverapamil Glucuronide => D-glucuronate + Norverapamil  (cytosol)
   Genes: 481805.6.2163_56.peg

122. beta-glucuronidase reaction product export Norverapamil, periplasmatic (NVERPtepp)
   Norverapamil [cytosol] => Norverapamil [periplasm]

123. Nitrazepam Microbiota nitroreduction, periplasmatic (NZP_NRepp)
   3 H+ [periplasm] + 3 NADPH [cytosol] + Nitrazepam, Benzalin, Neozepam [periplasm] <=> 7-Amino Nitrozepam [periplasm] + 2 H2O [periplasm] + 3 NADP+ [cytosol]

124. N-Hydroxylated Phenacetin Glucuronide beta-glucuronidase (N_OH_PHTN_GLC_GLCAASE)
   N-Hydroxylated Phenacetin Glucuronide + H2O => N-Hydroxylated Phenacetin + D-glucuronate  (cytosol)
   Genes: 481805.6.2163_56.peg

125. O-Desmethylepigalantamine Glucuronide beta-glucuronidase (ODSM_EGLTMN_GLC_GLCAASE)
   H2O + O-Desmethylepigalantamine Glucuronide => D-glucuronate + O-Desmethylepigalantamine  (cytosol)
   Genes: 481805.6.2163_56.peg

126. O-Desmethylgalantamine Glucuronide beta-glucuronidase (ODSM_GLTMN_GLC_GLCAASE)
   H2O + O-Desmethylgalantamine Glucuronide => D-glucuronate + O-Desmethylgalantamine  (cytosol)
   Genes: 481805.6.2163_56.peg

127. Etravarine Monohydroxylated Glucuronide (M7) beta-glucuronidase (OH_ETR_GLC_GLCAASE)
   H2O + Etravarine Monohydroxylated Glucuronide (M7) => D-glucuronate + H+ + Etravarine Monohydroxylated (M1, M2, M3)  (cytosol)
   Genes: 481805.6.2163_56.peg

128. Phenobarbital O-Glucuronide beta-glucuronidase (OH_PBL_GLC_GLCAASE)
   H2O + Phenobarbital O-Glucuronide => D-glucuronate + P-Hydroxyphenobarbital  (cytosol)
   Genes: 481805.6.2163_56.peg

129. 3-(3-Hydroxyphenyl)Propionate Glucuronide beta-glucuronidase (PHPPA_GLC_GLCAASE)
   H2O + 3-(3-Hydroxyphenyl)Propionate Glucuronide => D-glucuronate + p-hydroxyphenylpropionic acid  (cytosol)
   Genes: 481805.6.2163_56.peg

130. Phenacetin Glucuronide beta-glucuronidase (PHTN_GLC_GLCAASE)
   H2O + Phenacetin Glucuronide => N-Hydroxylated Phenacetin + D-glucuronate  (cytosol)
   Genes: 481805.6.2163_56.peg

131. Probenecid Acyl Beta-D-Glucuronide beta-glucuronidase (PROB_GLC_GLCAASE)
   H2O + Probenecid Acyl Beta-D-Glucuronide => D-glucuronate + H+ + Probenecid  (cytosol)
   Genes: 481805.6.2163_56.peg

132. Prontosil Glucuronide beta-glucuronidase (PRONT_GLC_GLCAASE)
   H2O + Prontosil Glucuronide => D-glucuronate + Prontosil  (cytosol)
   Genes: 481805.6.2163_56.peg

133. Propranolol Glucuronide beta-glucuronidase (PROPL_GLC_GLCAASE)
   H2O + Propranolol Glucuronide => D-glucuronate + Propranolol  (cytosol)
   Genes: 481805.6.2163_56.peg

134. Paroxetine Mii Glucuronide beta-glucuronidase (PRX_MII_GLC_GLCAASE)
   H2O + Paroxetine Mii Glucuronide => D-glucuronate + H+ + Paroxetine Mii  (cytosol)
   Genes: 481805.6.2163_56.peg

135. Paroxetine Mi Glucuronide beta-glucuronidase (PRX_MI_GLC_GLCAASE)
   H2O + Paroxetine Mi Glucuronide => D-glucuronate + H+ + Paroxetine Mi  (cytosol)
   Genes: 481805.6.2163_56.peg

136. pitavastatin-glucuronide beta-glucuronidase (PTVSTGLUC_GLCAASE)
   2 H2O + pitavastatin-glucuronide => 2 D-glucuronate + 2 H+ + pitavastatin  (cytosol)
   Genes: 481805.6.2163_56.peg

137. pravastatin glucuronide beta-glucuronidase (PVSGLUC_GLCAASE)
   H2O + pravastatin glucuronide => D-glucuronate + pravastatin  (cytosol)
   Genes: 481805.6.2163_56.peg

138. Lactam N-Glucuronide Of R406 beta-glucuronidase (R406_GLC_GLCAASE)
   H2O + Lactam N-Glucuronide Of R406 => D-glucuronate + H+ + R406  (cytosol)
   Genes: 481805.6.2163_56.peg

139. Glucuronide R529 beta-glucuronidase (R529_GLC_GLCAASE)
   H2O + Glucuronide R529 => D-glucuronate + H+ + R529  (cytosol)
   Genes: 481805.6.2163_56.peg

140. Regorafenib-glucuronide beta-glucuronidase (REGFNB_GLC_GLCAASE)
   H2O + regorafenib-N-ß-glucuronide => D-glucuronate + H+ + Regorafenib  (cytosol)
   Genes: 481805.6.2163_56.peg

141. Repaglinide Acyl-Beta-D-Glucuronide beta-glucuronidase (REP_GLC_GLCAASE)
   H2O + Repaglinide Acyl-Beta-D-Glucuronide => D-glucuronate + H+ + Repaglinide  (cytosol)
   Genes: 481805.6.2163_56.peg

142. SKF 104557 Carbamyl Glucuronide beta-glucuronidase (RPN_104557_CB_GLC_GLCAASE)
   H2O + SKF 104557 Carbamyl Glucuronide => CO2 + D-glucuronate + H+ + SKF 104557 (N-Despropyl Ropinirole)  (cytosol)
   Genes: 481805.6.2163_56.peg

143. SKF 96990 Glucuronide beta-glucuronidase (RPN_96990_GLC_GLCAASE)
   H2O + SKF 96990 Glucuronide => D-glucuronate + SKF 96990  (cytosol)
   Genes: 481805.6.2163_56.peg

144. SKF 89124 Glucuronide beta-glucuronidase (RPN_OH_GLC_GLCAASE)
   H2O + SKF 89124 Glucuronide => D-glucuronate + Hydroxy Ropinirole  (cytosol)
   Genes: 481805.6.2163_56.peg

145. rosuvastatin-glucuronide beta-glucuronidase (RSVGLUC_GLCAASE)
   2 H2O + rosuvastatin-glucuronide => 2 D-glucuronate + 2 H+ + rosuvastatin  (cytosol)
   Genes: 481805.6.2163_56.peg

146. R-6-Hydroxywarfarin Glucuronate beta-glucuronidase (R_6OH_WARF_GLC_GLCAASE)
   R-6-Hydroxywarfarin Glucuronate + H2O => R-6-Hydroxywarfarin + D-glucuronate + 2 H+  (cytosol)
   Genes: 481805.6.2163_56.peg

147. R-7-Hydroxy Warfarin Glucuronate beta-glucuronidase (R_7OH_WARF_GLC_GLCAASE)
   R-7-Hydroxy Warfarin Glucuronate + H2O => R-7-Hydroxywarfarin + D-glucuronate + 2 H+  (cytosol)
   Genes: 481805.6.2163_56.peg

148. R-8-Hydroxywarfarin Glucuronate beta-glucuronidase (R_8OH_WARF_GLC_GLCAASE)
   R-8-Hydroxywarfarin Glucuronate + H2O => R-8-Hydroxywarfarin + D-glucuronate + 2 H+  (cytosol)
   Genes: 481805.6.2163_56.peg

149. SCH 488128 beta-glucuronidase (SCH_488128_GLCAASE)
   H2O + SCH 488128 => Ezetimibe + D-glucuronate  (cytosol)
   Genes: 481805.6.2163_56.peg

150. SCH 57871 Glucuronide beta-glucuronidase (SCH_57871_GLC_GLCAASE)
   H2O + SCH 57871 Glucuronide => D-glucuronate + SCH 57871  (cytosol)
   Genes: 481805.6.2163_56.peg

151. Selenate reductase (2-demethylmenaquinone), periplasmatic (SELRdmqpp)
   2-Demethylmenaquinol 8 [cytosol] + selenate [periplasm] => 2-Demethylmenaquinone 8 [cytosol] + H2O [periplasm] + selenite [periplasm]

152. Selenate reductase (Menaquinol), periplasmatic (SELRmqpp)
   Menaquinol 8 [cytosol] + selenate [periplasm] => H2O [periplasm] + Menaquinone 8 [cytosol] + selenite [periplasm]

153. Nw 1689 Acyl Glucuronide beta-glucuronidase (SFND_1689_GLC_GLCAASE)
   H2O + Nw 1689 Acyl Glucuronide => D-glucuronate + H+ + Nw 1689 (N-Dealkylated Safinamide)  (cytosol)
   Genes: 481805.6.2163_56.peg

154. Sulfathiazole Glucuronide beta-glucuronidase (SFTZ_GLC_GLCAASE)
   H2O + Sulfathiazole Glucuronide => D-glucuronate + Sulfathiazole  (cytosol)
   Genes: 481805.6.2163_56.peg

155. simvastatin-acyl-glucuronide beta-glucuronidase (SIMVGLUC_GLCAASE)
   H2O + simvastatin-acyl-glucuronide => D-glucuronate + H+ + simvastatin dihydroxy acid form  (cytosol)
   Genes: 481805.6.2163_56.peg

156. 2-Sulfamoylacetylphenol Glucuronide beta-glucuronidase (SMAP_GLC_GLCAASE)
   H2O + 2-Sulfamoylacetylphenol Glucuronide => D-glucuronate + H+ + 2-Sulfamoylacetylphenol  (cytosol)
   Genes: 481805.6.2163_56.peg

157. SN38 glucuronide beta-glucuronidase (SN38G_GLCAASE)
   H2O + SN38 glucuronide => D-glucuronate + H+ + SN-38  (cytosol)
   Genes: 481805.6.2163_56.peg

158. Sulfinpyrazone Glucuronide beta-glucuronidase (SPZ_GLC_GLCAASE)
   H2O + Sulfinpyrazone Glucuronide => D-glucuronate + Sulfinpyrazone  (cytosol)
   Genes: 481805.6.2163_56.peg

159. Sulfinpyrazone Sulfone Glucuronide beta-glucuronidase (SPZ_SFN_GLC_GLCAASE)
   H2O + Sulfinpyrazone Sulfone Glucuronide => D-glucuronate + Sulfinpyrazone Sulfone  (cytosol)
   Genes: 481805.6.2163_56.peg

160. Sitagliptin M3 (Ether Glucuronide Conjugate Of A Hydroxylated Derivative) beta-glucuronidase (STG_M3_GLCAASE)
   H2O + Sitagliptin M3 (Ether Glucuronide Conjugate Of A Hydroxylated Derivative) => D-glucuronate + Sitagliptin  (cytosol)
   Genes: 481805.6.2163_56.peg

161. Sitagliptin M4 (N-Carbomyl Glucuronide Conjugate) beta-glucuronidase (STG_M4_GLCAASE)
   H2O + H+ + Sitagliptin M4 (N-Carbomyl Glucuronide Conjugate) => CO2 + D-glucuronate + Sitagliptin  (cytosol)
   Genes: 481805.6.2163_56.peg

162. S-4-Hydroxywarfarin Glucuronate beta-glucuronidase (S_4OH_WARF_GLC_GLCAASE)
   S-4-Hydroxywarfarin Glucuronate + H2O => S-4-Hydroxywarfarin + D-glucuronate + 2 H+  (cytosol)
   Genes: 481805.6.2163_56.peg

163. S-6-Hydroxywarfarin Glucuronate beta-glucuronidase (S_6OH_WARF_GLC_GLCAASE)
   S-6-Hydroxywarfarin Glucuronate + H2O => S-6-Hydroxywarfarin + D-glucuronate + 2 H+  (cytosol)
   Genes: 481805.6.2163_56.peg

164. N-(2-Methyl-3-Chlorophenyl)-Anthranilic Acid beta-glucuronidase (TAT_GLCAASE)
   H2O + N-(2-Methyl-3-Chlorophenyl)-Anthranilic Acid => D-glucuronate + H+ + Tolfenamic Acid  (cytosol)
   Genes: 481805.6.2163_56.peg

165. Troglitazone Glucuronide beta-glucuronidase (TGZ_GLC_GLCAASE)
   H2O + Troglitazone Glucuronide => D-glucuronate + Troglitazone  (cytosol)
   Genes: 481805.6.2163_56.peg

166. NAD(P) transhydrogenase, periplasmatic (THD2pp), EC 1.6.1.1
   2 H+ [periplasm] + NADH [cytosol] + NADP+ [cytosol] => 2 H+ [cytosol] + NAD+ [cytosol] + NADPH [cytosol]

167. N-(2-Hydroxymethyl-3-Chlorophenyl)-Anthranilic Acid beta-glucuronidase (TLF_A_M1_GLCAASE)
   H2O + N-(2-Hydroxymethyl-3-Chlorophenyl)-Anthranilic Acid => D-glucuronate + H+ + Tolfenamic Acid 2  (cytosol)
   Genes: 481805.6.2163_56.peg

168. N-(2-Hydroxymethyl-3-Chloro-4-Hydroxyphenyl)-Anthranilic Acid beta-glucuronidase (TLF_A_M2_GLCAASE)
   H2O + N-(2-Hydroxymethyl-3-Chloro-4-Hydroxyphenyl)-Anthranilic Acid => D-glucuronate + H+ + Tolfenamic Acid 2A  (cytosol)
   Genes: 481805.6.2163_56.peg

169. N-(2-Formyl-3-Chlorophenyl) Anthranilic Acid beta-glucuronidase (TLF_A_M3_GLCAASE)
   H2O + N-(2-Formyl-3-Chlorophenyl) Anthranilic Acid => D-glucuronate + H+ + Tolfenamic Acid 3  (cytosol)
   Genes: 481805.6.2163_56.peg

170. Tolfenamic Acid M4A beta-glucuronidase (TLF_A_M4A_GLCAASE)
   H2O + Tolfenamic Acid M4A => D-glucuronate + H+ + Tolfenamic Acid 1A  (cytosol)
   Genes: 481805.6.2163_56.peg

171. N-(2-Methyl-3- Chloro-4-Hydroxyphenyl)-Anthranilic Acid beta-glucuronidase (TLF_A_M4_GLCAASE)
   H2O + N-(2-Methyl-3- Chloro-4-Hydroxyphenyl)-Anthranilic Acid => D-glucuronate + H+ + Tolfenamic Acid 1A  (cytosol)
   Genes: 481805.6.2163_56.peg

172. Tolfenamic Acid M5A beta-glucuronidase (TLF_A_M5A_GLCAASE)
   H2O + Tolfenamic Acid M5A => D-glucuronate + Tolfenamic Acid 1B  (cytosol)
   Genes: 481805.6.2163_56.peg

173. Tolfenamic Acid M5B beta-glucuronidase (TLF_A_M5B_GLCAASE)
   H2O + Tolfenamic Acid M5B => D-glucuronate + N-(2-Methyl-3-Chloro-5-Hydroxyphenyl)-Anthranilic Acid  (cytosol)
   Genes: 481805.6.2163_56.peg

174. N-(2-Methyl-3-Chloro-5-Hydroxyphenyl)-Anthranilic Acid beta-glucuronidase (TLF_A_M5_GLCAASE)
   H2O + N-(2-Methyl-3-Chloro-5-Hydroxyphenyl)-Anthranilic Acid => D-glucuronate + H+ + Tolfenamic Acid 1B  (cytosol)
   Genes: 481805.6.2163_56.peg

175. N-(2-Carboxy-3-Chlorophenyl)-Anthranilic Acid beta-glucuronidase (TLF_A_M6_GLCAASE)
   H2O + N-(2-Carboxy-3-Chlorophenyl)-Anthranilic Acid => D-glucuronate + H+ + Tolfenamic Acid 4  (cytosol)
   Genes: 481805.6.2163_56.peg

176. N-(2-Methyl-3-Chloro-4-Metoxyphenyl)-Anthranilic Acid beta-glucuronidase (TLF_A_M9_GLCAASE)
   H2O + N-(2-Methyl-3-Chloro-4-Metoxyphenyl)-Anthranilic Acid => D-glucuronate + H+ + Tolfenamic Acid 1X  (cytosol)
   Genes: 481805.6.2163_56.peg

177. Telmisartan Glucuronide beta-glucuronidase (TLMS_GLC_GLCAASE)
   H2O + Telmisartan Glucuronide => D-glucuronate + H+ + Telmisartan  (cytosol)
   Genes: 481805.6.2163_56.peg

178. Tolcapone N-Acetyl Amino Glucuronide beta-glucuronidase (TOLCP_AC_GLC_GLCAASE)
   H2O + Tolcapone N-Acetyl Amino Glucuronide => D-glucuronate + Tolcapone N-Acetyl Amino Metabolite  (cytosol)
   Genes: 481805.6.2163_56.peg

179. Tolcapone Amine Glucuronide beta-glucuronidase (TOLCP_AM_GLC_GLCAASE)
   H2O + Tolcapone Amine Glucuronide => D-glucuronate + Tolcapone Amine Derivative  (cytosol)
   Genes: 481805.6.2163_56.peg

180. Tolcapone 3-Beta-D-Glucuronide beta-glucuronidase (TOLCP_GLC_GLCAASE)
   H2O + Tolcapone 3-Beta-D-Glucuronide => D-glucuronate + Tolcapone  (cytosol)
   Genes: 481805.6.2163_56.peg

181. Tempol 1-O-Glucuronide And 4-O-Glucoside beta-glucuronidase (TPNO_1GLC_4G_GLCAASE)
   H2O + Tempol 1-O-Glucuronide And 4-O-Glucoside => D-glucuronate + H+ + Tempol 4-O-Glucoside  (cytosol)
   Genes: 481805.6.2163_56.peg

182. Tempol 4-O-Glucuronide beta-glucuronidase (TPNO_4GLC_GLCAASE)
   H2O + Tempol 4-O-Glucuronide => D-glucuronate + H+ + Tempol Hydroxylamine  (cytosol)
   Genes: 481805.6.2163_56.peg

183. thiomethyl-sulphoxide-acetaminophen-glucuronide beta-glucuronidase (TSACMGLUC_GLCAASE)
   H2O + thiomethyl-sulphoxide-acetaminophen-glucuronide => D-glucuronate + thiomethyl-sulphoxide-conjugate-acetaminophen  (cytosol)
   Genes: 481805.6.2163_56.peg

184. Eltrombopag M3 (Glucuronide Conjugate) beta-glucuronidase (ELTR_M3_GLCAASE)
   2 S-Adenosyl-L-homocysteine + Eltrombopag M3 (Glucuronide Conjugate) + 4 H+ + 2 NADH => 2 S-Adenosyl-L-methionine + D-glucuronate + 2 NAD+ + Sb-611855 (Intermediate Of M3)  (cytosol)
   Genes: 481805.6.2163_56.peg

185. glucuronide-conjugate of 3-methoxy-acetaminophen beta-glucuronidase (GLC3MEACP_GLCAASE)
   S-Adenosyl-L-methionine + glucuronide-conjugate of 3-methoxy-acetaminophen + H2O => 3-methoxy-acetaminophen + S-Adenosyl-L-homocysteine + D-glucuronate + H+  (cytosol)
   Genes: 481805.6.2163_56.peg

Genes: 481805.6.2163_56.peg, 481805.6.1604_36.peg, 481805.6.2346_48.peg, 481805.6.3511.peg